Carbon metabolism - Aciduliprofundum sp. MAR08-339
KEGG pathway acf01200
Organism: Aciduliprofundum sp. MAR08-339 (Prokaryotes > Archaea > Thermoplasmatota > Aciduliprofundum)
The steps and any description are KEGG's general ones. This genome's genes are matched to them by orthology.
Class: Pathway map

Carbon metabolism is the most basic aspect of life. This map presents an overall view of central carbon metabolism, where the number of carbons is shown for each compound denoted by a circle, excluding a cofactor (CoA, CoM, THF, or THMPT) that is replaced by an asterisk. The map contains carbon utilization pathways of glycolysis (map00010), pentose phosphate pathway (map00030), and citrate cycle (map00020), and six known carbon fixation pathways (map00710 and map00720) as well as some pathways of methane metabolism (map00680). The six carbon fixation pathways are: (1) reductive pentose phosphate cycle (Calvin cycle) in plants and cyanobacteria that perform oxygenic photosynthesis, (2) reductive citrate cycle in photosynthetic green sulfur bacteria and some chemolithoautotrophs, (3) 3-hydroxypropionate bi-cycle in photosynthetic green nonsulfur bacteria, two variants of 4-hydroxybutyrate pathways in Crenarchaeota called (4) hydroxypropionate-hydroxybutyrate cycle and (5) dicarboxylate-hydroxybutyrate cycle, and (6) reductive acetyl-CoA pathway in methanogenic bacteria.

Glycolysis, core module involving three-carbon compounds (module M00002, complete in this genome)
1. Glycerone phosphate <=> D-Glyceraldehyde 3-phosphate. D-Glyceraldehyde 3-phosphate <=> Glycerone phosphate (R01015, EC 5.3.1.1). Catalysed by triosephosphate isomerase (TIM): AciM339_0535.
2. D-Glyceraldehyde 3-phosphate <=> 3-Phospho-D-glyceroyl phosphate. D-Glyceraldehyde 3-phosphate + Orthophosphate + NAD+ <=> 3-Phospho-D-glyceroyl phosphate + NADH + H+ (R01061, EC 1.2.1.12). Catalysed by glyceraldehyde 3-phosphate dehydrogenase (phosphorylating): AciM339_0618.
3. 3-Phospho-D-glyceroyl phosphate <=> 3-Phospho-D-glycerate. ATP + 3-Phospho-D-glycerate <=> ADP + 3-Phospho-D-glyceroyl phosphate (R01512, EC 2.7.2.3). Catalysed by phosphoglycerate kinase: AciM339_0427.
4. 3-Phospho-D-glycerate <=> 2-Phospho-D-glycerate. 2-Phospho-D-glycerate <=> 3-Phospho-D-glycerate (R01518, EC 5.4.2.12). Catalysed by 2,3-bisphosphoglycerate-independent phosphoglycerate mutase: AciM339_1415.
5. 2-Phospho-D-glycerate <=> Phosphoenolpyruvate. 2-Phospho-D-glycerate <=> Phosphoenolpyruvate + H2O (R00658, EC 4.2.1.11). Catalysed by enolase 1/2/3: AciM339_1255.
6. Phosphoenolpyruvate => Pyruvate. ATP + Pyruvate <=> ADP + Phosphoenolpyruvate (R00200, EC 2.7.1.40). Catalysed by pyruvate kinase: AciM339_0996.

Pentose phosphate pathway, non-oxidative phase, fructose-6P => ribose-5P (module M00007, complete in this genome)
1. D-Fructose 6-phosphate + D-Glyceraldehyde 3-phosphate <=> D-Erythrose 4-phosphate + D-Xylulose 5-phosphate (R01067, EC 2.2.1.1). Catalysed by transketolase: AciM339_0353, AciM339_0354.
2. D-Erythrose 4-phosphate + D-Fructose 6-phosphate <=> Sedoheptulose 7-phosphate + D-Glyceraldehyde 3-phosphate. Sedoheptulose 7-phosphate + D-Glyceraldehyde 3-phosphate <=> D-Erythrose 4-phosphate + D-Fructose 6-phosphate (R08575, EC 2.2.1.2). Catalysed by transaldolase: AciM339_0355.
3. Sedoheptulose 7-phosphate + D-Glyceraldehyde 3-phosphate <=> D-Ribose 5-phosphate + D-Xylulose 5-phosphate (R01641, EC 2.2.1.1). Catalysed by transketolase: AciM339_0353, AciM339_0354.
4. D-Xylulose 5-phosphate <=> D-Ribulose 5-phosphate. D-Ribulose 5-phosphate <=> D-Xylulose 5-phosphate (R01529, EC 5.1.3.1). Catalysed by ribulose-phosphate 3-epimerase: AciM339_0561.
5. D-Ribulose 5-phosphate <=> D-Ribose 5-phosphate. D-Ribose 5-phosphate <=> D-Ribulose 5-phosphate (R01056, EC 5.3.1.6). Catalysed by ribose 5-phosphate isomerase A: AciM339_0497.

Pentose phosphate pathway, archaea, fructose-6P => ribose-5P (module M00580, complete in this genome)
1. D-Fructose 6-phosphate <=> D-arabino-Hex-3-ulose 6-phosphate. D-arabino-Hex-3-ulose 6-phosphate <=> D-Fructose 6-phosphate (R05339, EC 5.3.1.27). Catalysed by 6-phospho-3-hexuloisomerase: AciM339_0396; 3-hexulose-6-phosphate synthase / 6-phospho-3-hexuloisomerase: AciM339_0590.
2. D-arabino-Hex-3-ulose 6-phosphate <=> D-Ribulose 5-phosphate. D-Ribulose 5-phosphate + Formaldehyde <=> D-arabino-Hex-3-ulose 6-phosphate (R05338, EC 4.1.2.43). Catalysed by 3-hexulose-6-phosphate synthase / 6-phospho-3-hexuloisomerase: AciM339_0590.
3. D-Ribulose 5-phosphate <=> D-Ribose 5-phosphate. Reaction R01056 (AciM339_0497), as in step 5 of module M00007.

Reductive pentose phosphate cycle (Calvin cycle) (module M00165, partly present)
1. CO2 + D-Ribulose 1,5-bisphosphate => 3-Phospho-D-glycerate. D-Ribulose 1,5-bisphosphate + CO2 + H2O <=> 2 3-Phospho-D-glycerate (R00024, EC 4.1.1.39). Catalysed by ribulose-bisphosphate carboxylase large chain: AciM339_1392.
2. 3-Phospho-D-glycerate <=> 3-Phospho-D-glyceroyl phosphate. Reaction R01512 (AciM339_0427), as in step 3 of module M00002.
3. 3-Phospho-D-glyceroyl phosphate <=> D-Glyceraldehyde 3-phosphate. Reaction R01061 (AciM339_0618), as in step 2 of module M00002.
4. D-Glyceraldehyde 3-phosphate <=> Glycerone phosphate. Reaction R01015 (AciM339_0535), as in step 1 of module M00002.
5. D-Glyceraldehyde 3-phosphate + Glycerone phosphate <=> D-Fructose 1,6-bisphosphate. D-Fructose 1,6-bisphosphate <=> Glycerone phosphate + D-Glyceraldehyde 3-phosphate (R01068, EC 4.1.2.13). Catalysed by fructose 1,6-bisphosphate aldolase/phosphatase: AciM339_0616.
6. D-Fructose 1,6-bisphosphate => D-Fructose 6-phosphate. D-Fructose 1,6-bisphosphate + H2O <=> D-Fructose 6-phosphate + Orthophosphate (R00762, EC 3.1.3.11). Catalysed by fructose 1,6-bisphosphate aldolase/phosphatase: AciM339_0616.
7. D-Fructose 6-phosphate + D-Glyceraldehyde 3-phosphate <=> D-Erythrose 4-phosphate + D-Xylulose 5-phosphate. Reaction R01067 (AciM339_0353, AciM339_0354), as in step 1 of module M00007.
8. D-Erythrose 4-phosphate + Glycerone phosphate => Sedoheptulose 1,7-bisphosphate. Reaction R01829. No gene is listed for this step.
9. From the product of step 7: D-Erythrose 4-phosphate + D-Fructose 6-phosphate <=> Sedoheptulose 7-phosphate + D-Glyceraldehyde 3-phosphate. Reaction R08575 (AciM339_0355), as in step 2 of module M00007.
10. From the product of step 8: Sedoheptulose 1,7-bisphosphate => Sedoheptulose 7-phosphate. Reaction R01845. No gene is listed for this step.
11. Sedoheptulose 7-phosphate + D-Glyceraldehyde 3-phosphate <=> D-Ribose 5-phosphate + D-Xylulose 5-phosphate. Reaction R01641 (AciM339_0353, AciM339_0354), as in step 3 of module M00007.
12. D-Ribose 5-phosphate <=> D-Ribulose 5-phosphate. Reaction R01056 (AciM339_0497), as in step 5 of module M00007.
13. From the product of step 11: D-Xylulose 5-phosphate <=> D-Ribulose 5-phosphate. Reaction R01529 (AciM339_0561), as in step 4 of module M00007.
14. D-Ribulose 5-phosphate => D-Ribulose 1,5-bisphosphate. ATP + D-Ribulose 5-phosphate <=> ADP + D-Ribulose 1,5-bisphosphate (R01523, EC 2.7.1.19). Catalysed by phosphoribulokinase: AciM339_1285.

Incomplete reductive citrate cycle, acetyl-CoA => oxoglutarate (module M00620, partly present)
1. Acetyl-CoA <=> Pyruvate. 2 Reduced ferredoxin + Acetyl-CoA + CO2 + 2 H+ <=> 2 Oxidized ferredoxin + Pyruvate + CoA (R01196, EC 1.2.7.1, 1.2.7.11). Catalysed by pyruvate ferredoxin oxidoreductase alpha subunit: AciM339_1068; pyruvate ferredoxin oxidoreductase beta subunit: AciM339_1069; pyruvate ferredoxin oxidoreductase delta subunit: AciM339_1067; pyruvate ferredoxin oxidoreductase gamma subunit: AciM339_1066; 2-oxoglutarate/2-oxoacid ferredoxin oxidoreductase subunit alpha: AciM339_0992; 2-oxoglutarate/2-oxoacid ferredoxin oxidoreductase subunit beta: AciM339_0991; 2-oxoisovalerate/pyruvate ferredoxin oxidoreductase gamma subunit: AciM339_0766.
2. Pyruvate => Oxaloacetate. ATP + Pyruvate + HCO3- <=> ADP + Orthophosphate + Oxaloacetate (R00344, EC 6.4.1.1). Catalysed by pyruvate carboxylase subunit B: AciM339_1336.
3. Oxaloacetate <=> (S)-Malate. Reaction R00342. No gene is listed for this step.
4. (S)-Malate <=> Fumarate. (S)-Malate <=> Fumarate + H2O (R01082, EC 4.2.1.2). Catalysed by fumarate hydratase subunit alpha: AciM339_1146; fumarate hydratase subunit beta: AciM339_1147.
5. Fumarate <=> Succinate. Reaction R10660. No gene is listed for this step.
6. Succinate <=> Succinyl-CoA. ATP + Succinate + CoA <=> ADP + Orthophosphate + Succinyl-CoA (R00405, EC 6.2.1.5). Catalysed by succinyl-CoA synthetase alpha subunit: AciM339_1145; succinyl-CoA synthetase beta subunit: AciM339_1144.
7. Succinyl-CoA <=> 2-Oxoglutarate. 2 Reduced ferredoxin + Succinyl-CoA + CO2 + 2 H+ <=> 2 Oxidized ferredoxin + 2-Oxoglutarate + CoA (R01197, EC 1.2.7.11, 1.2.7.3). Catalysed by 2-oxoglutarate/2-oxoacid ferredoxin oxidoreductase subunit alpha: AciM339_0992; 2-oxoglutarate/2-oxoacid ferredoxin oxidoreductase subunit beta: AciM339_0991; 2-oxoglutarate ferredoxin oxidoreductase subunit delta: AciM339_0993; 2-oxoglutarate ferredoxin oxidoreductase subunit gamma: AciM339_0990.

Glycine cleavage system (module M00621, partly present)
1. Glycine + Lipoylprotein <=> [Protein]-S8-aminomethyldihydrolipoyllysine + CO2 (R03425, EC 1.4.4.2). Catalysed by glycine cleavage system P protein (glycine dehydrogenase) subunit 1: AciM339_0362; glycine cleavage system P protein (glycine dehydrogenase) subunit 2: AciM339_0361.
2. [Protein]-S8-aminomethyldihydrolipoyllysine + Tetrahydrofolate <=> Dihydrolipoylprotein + 5,10-Methylenetetrahydrofolate + Ammonia (R04125, EC 2.1.2.10). Catalysed by glycine cleavage system T protein (aminomethyltransferase): AciM339_0572.
3. Dihydrolipoylprotein => Lipoylprotein. Reaction R03815. No gene is listed for this step.
4. From the substrate of step 2: Glycine + Tetrahydrofolate => Ammonia + 5,10-Methylenetetrahydrofolate. Glycine + Tetrahydrofolate + NAD+ <=> 5,10-Methylenetetrahydrofolate + Ammonia + CO2 + NADH + H+ (R01221, EC 1.4.1.27). Catalysed by glycine cleavage system P protein (glycine dehydrogenase) subunit 1: AciM339_0362; glycine cleavage system P protein (glycine dehydrogenase) subunit 2: AciM339_0361; glycine cleavage system T protein (aminomethyltransferase): AciM339_0572; glycine cleavage system H protein: AciM339_1281.

Citrate cycle, first carbon oxidation, oxaloacetate => 2-oxoglutarate (module M00010, partly present)
1. Oxaloacetate + Acetyl-CoA <=> Citrate. Citrate + CoA <=> Acetyl-CoA + H2O + Oxaloacetate (R00351, EC 2.3.3.5). Catalysed by 2-methylcitrate synthase: AciM339_1038.
2. Citrate => Isocitrate. Reaction R01325 then R01900 or R01324. No gene is listed for this step.
3. Isocitrate <=> 2-Oxoglutarate. Isocitrate + NAD+ <=> 2-Oxoglutarate + CO2 + NADH + H+ (R00709, EC 1.1.1.41). Catalysed by isocitrate dehydrogenase (NAD+): AciM339_1042.

Propanoyl-CoA metabolism, propanoyl-CoA => succinyl-CoA (module M00741, partly present)
1. Propanoyl-CoA => (S)-Methylmalonyl-CoA. Reaction R01859. No gene is listed for this step.
2. (S)-Methylmalonyl-CoA => (R)-Methylmalonyl-CoA. (R)-Methylmalonyl-CoA <=> (S)-Methylmalonyl-CoA (R02765, EC 5.1.99.1). Catalysed by methylmalonyl-CoA/ethylmalonyl-CoA epimerase: AciM339_1179.
3. (R)-Methylmalonyl-CoA <=> Succinyl-CoA (R00833, EC 5.4.99.2). Catalysed by methylmalonyl-CoA mutase, N-terminal domain: AciM339_1180; methylmalonyl-CoA mutase, C-terminal domain: AciM339_1177.

Further reactions
- Acetoacetyl-CoA <=> Acetyl-CoA. 2 Acetyl-CoA <=> CoA + Acetoacetyl-CoA (R00238, EC 2.3.1.9). Catalysed by acetyl-CoA C-acetyltransferase: AciM339_0717.
- (2S)-Ethylmalonyl-CoA <=> (2R)-Ethylmalonyl-CoA (R09979, EC 5.1.99.1). Catalysed by methylmalonyl-CoA/ethylmalonyl-CoA epimerase: AciM339_1179.
- Pyruvate => Phosphoenolpyruvate. ATP + Pyruvate + Orthophosphate <=> AMP + Phosphoenolpyruvate + Diphosphate (R00206, EC 2.7.9.1). Catalysed by pyruvate, orthophosphate dikinase: AciM339_0686.
- alpha-D-Glucose 6-phosphate <=> D-Fructose 6-phosphate (R13199, EC 5.3.1.9). Catalysed by glucose-6-phosphate isomerase, archaeal: AciM339_0456.
- D-Ribulose 1,5-bisphosphate => 2-Phosphoglycolate + 3-Phospho-D-glycerate. D-Ribulose 1,5-bisphosphate + Oxygen <=> 3-Phospho-D-glycerate + 2-Phosphoglycolate (R03140, EC 4.1.1.39). Catalysed by ribulose-bisphosphate carboxylase large chain: AciM339_1392.
- Glycine => L-Serine. 5,10-Methylenetetrahydrofolate + Glycine + H2O <=> Tetrahydrofolate + L-Serine (R00945, EC 2.1.2.1). Catalysed by glycine hydroxymethyltransferase: AciM339_0400, AciM339_0989.
- D-Glycerate => 2-Phospho-D-glycerate. D-Glycerate + ATP <=> 2-Phospho-D-glycerate + ADP (R08572, EC 2.7.1.165). Catalysed by glycerate 2-kinase: AciM339_0441.
- (S)-Malate <=> Pyruvate. (S)-Malate + NAD+ <=> Pyruvate + CO2 + NADH + H+ (R00214, EC 1.1.1.38). Catalysed by malate dehydrogenase (oxaloacetate-decarboxylating): AciM339_1143.
- Coenzyme M 7-mercaptoheptanoylthreonine-phosphate heterodisulfide => Coenzyme B + Coenzyme M. Coenzyme B + Coenzyme M + 2 Oxidized ferredoxin <=> Coenzyme M 7-mercaptoheptanoylthreonine-phosphate heterodisulfide + 2 Reduced ferredoxin + 2 H+ (R11931, EC 1.8.7.3). Catalysed by heterodisulfide reductase subunit A2: AciM339_1135, AciM339_1136; heterodisulfide reductase subunit B2: AciM339_1134; heterodisulfide reductase subunit C2: AciM339_1133.
- Coenzyme M 7-mercaptoheptanoylthreonine-phosphate heterodisulfide => Coenzyme B + Coenzyme M. Coenzyme M 7-mercaptoheptanoylthreonine-phosphate heterodisulfide + Dihydromethanophenazine <=> Coenzyme B + Coenzyme M + Methanophenazine (R04540, EC 1.8.98.1). Catalysed by heterodisulfide reductase subunit D: AciM339_1141.
- Coenzyme M 7-mercaptoheptanoylthreonine-phosphate heterodisulfide => Coenzyme B + Coenzyme M. Coenzyme B + Coenzyme M + 2 Coenzyme F420 + 2 Reduced ferredoxin + 2 H+ <=> Coenzyme M 7-mercaptoheptanoylthreonine-phosphate heterodisulfide + 2 Reduced coenzyme F420 + 2 Oxidized ferredoxin (R11928, EC 1.8.98.4). Catalysed by heterodisulfide reductase subunit A2: AciM339_1135, AciM339_1136; heterodisulfide reductase subunit B2: AciM339_1134; heterodisulfide reductase subunit C2: AciM339_1133.
- Coenzyme M 7-mercaptoheptanoylthreonine-phosphate heterodisulfide => Coenzyme B + Coenzyme M. Coenzyme B + Coenzyme M + 2 Reduced ferredoxin + 2 H+ <=> Coenzyme M 7-mercaptoheptanoylthreonine-phosphate heterodisulfide + 2 Oxidized ferredoxin + 2 Hydrogen (R11943, EC 1.8.98.5). Catalysed by heterodisulfide reductase subunit A2: AciM339_1135, AciM339_1136; heterodisulfide reductase subunit B2: AciM339_1134; heterodisulfide reductase subunit C2: AciM339_1133; F420-non-reducing hydrogenase iron-sulfur subunit: AciM339_1137.
- Coenzyme M 7-mercaptoheptanoylthreonine-phosphate heterodisulfide => Coenzyme B + Coenzyme M. Coenzyme B + Coenzyme M + 2 Reduced ferredoxin + 2 CO2 + 2 H+ <=> Coenzyme M 7-mercaptoheptanoylthreonine-phosphate heterodisulfide + 2 Oxidized ferredoxin + 2 Formate (R11944, EC 1.8.98.6). Catalysed by formate dehydrogenase (coenzyme F420) beta subunit: AciM339_1138; heterodisulfide reductase subunit A2: AciM339_1135, AciM339_1136; heterodisulfide reductase subunit B2: AciM339_1134; heterodisulfide reductase subunit C2: AciM339_1133; F420-non-reducing hydrogenase iron-sulfur subunit: AciM339_1137.
- Formate + Tetrahydrofolate => 10-Formyltetrahydrofolate. Tetrahydrofolate + Formate + ATP <=> ADP + Orthophosphate + 10-Formyltetrahydrofolate (R00943, EC 6.3.4.3). Catalysed by formate--tetrahydrofolate ligase: AciM339_0398.
- 10-Formyltetrahydrofolate => 5,10-Methenyltetrahydrofolate. 5,10-Methenyltetrahydrofolate + H2O <=> 10-Formyltetrahydrofolate + H+ (R01655, EC 3.5.4.9). Catalysed by methylenetetrahydrofolate dehydrogenase (NADP+) / methenyltetrahydrofolate cyclohydrolase: AciM339_0948.
- 5,10-Methenyltetrahydrofolate => 5,10-Methylenetetrahydrofolate. 5,10-Methylenetetrahydrofolate + NADP+ <=> 5,10-Methenyltetrahydrofolate + NADPH (R01220, EC 1.5.1.5). Catalysed by methylenetetrahydrofolate dehydrogenase (NADP+) / methenyltetrahydrofolate cyclohydrolase: AciM339_0948.
- 3-Phospho-D-glycerate => 3-Phosphonooxypyruvate. 3-Phospho-D-glycerate + NAD+ <=> 3-Phosphonooxypyruvate + NADH + H+ (R01513, EC 1.1.1.95). Catalysed by D-3-phosphoglycerate dehydrogenase / 2-oxoglutarate reductase: AciM339_1535.
- O-Acetyl-L-serine + Hydrogen sulfide => L-Cysteine. O-Acetyl-L-serine + Hydrogen sulfide <=> L-Cysteine + Acetate (R00897, EC 2.5.1.47). Catalysed by cysteine synthase: AciM339_1306.
- D-Ribose 5-phosphate <=> 5-Phospho-alpha-D-ribose 1-diphosphate. ATP + D-Ribose 5-phosphate <=> AMP + 5-Phospho-alpha-D-ribose 1-diphosphate (R01049, EC 2.7.6.1). Catalysed by ribose-phosphate pyrophosphokinase: AciM339_0842.
- D-Glyceraldehyde => D-Glycerate. D-Glyceraldehyde + H2O + Oxidized ferredoxin <=> D-Glycerate + H+ + Reduced ferredoxin (R08571, EC 1.2.7.5). Catalysed by aldehyde:ferredoxin oxidoreductase: AciM339_0264, AciM339_0621, AciM339_1442, AciM339_1502.
- alpha-D-Glucose 6-phosphate <=> beta-D-Fructose 6-phosphate (R02740, EC 5.3.1.9). Catalysed by glucose-6-phosphate isomerase, archaeal: AciM339_0456.
- L-Serine => Ammonia + Pyruvate. L-Serine <=> Pyruvate + Ammonia (R00220, EC 4.3.1.17). Catalysed by L-serine dehydratase: AciM339_0844, AciM339_0845.
- Ammonia => Carbamoyl phosphate. ATP + Ammonia + HCO3- <=> ADP + Carbamoyl phosphate + H2O (R00150, EC 2.7.2.2). Catalysed by carbamate kinase: AciM339_0042.
- Formate => CO2. Formate + Coenzyme F420 <=> CO2 + Reduced coenzyme F420 (R10797, EC 1.17.98.3). Catalysed by formate dehydrogenase (coenzyme F420) beta subunit: AciM339_1138.

Modules complete in this genome
- Glycolysis, core module involving three-carbon compounds (M00002)
- PRPP biosynthesis, ribose-5P => PRPP (M00005)
- Pentose phosphate pathway, non-oxidative phase, fructose-6P => ribose-5P (M00007)
- Pentose phosphate pathway, archaea, fructose-6P => ribose-5P (M00580)
- Pyruvate oxidation, pyruvate => acetyl-CoA (M00307)
